# Metabolic pathways - Agrobacterium salinitolerans (part 5 of 6)
KEGG pathway asal01100
Organism: Agrobacterium salinitolerans (Prokaryotes > Bacteria > Alphaproteobacteria > Agrobacterium)
Derived from the reference map by orthology, which does not show that the pathway is active here.
Only part of this genome's gene assignments is listed here.

## Further reactions
  L-erythro-4-Hydroxyglutamate <=> L-1-Pyrroline-3-hydroxy-5-carboxylate. L-1-Pyrroline-3-hydroxy-5-carboxylate + NADP+ + 2 H2O <=> L-erythro-4-Hydroxyglutamate + NADPH + H+ (R04445, EC 1.2.1.88). Catalysed by RHH-type transcriptional regulator, proline utilization regulon repressor / proline dehydrogenase / delta 1-pyrroline-5-carboxylate dehydrogenase: putA.
  L-erythro-4-Hydroxyglutamate <=> L-4-Hydroxyglutamate semialdehyde. L-erythro-4-Hydroxyglutamate + NADH + H+ <=> L-4-Hydroxyglutamate semialdehyde + NAD+ + H2O (R05051, EC 1.2.1.88). Catalysed by RHH-type transcriptional regulator, proline utilization regulon repressor / proline dehydrogenase / delta 1-pyrroline-5-carboxylate dehydrogenase: putA.
  Glyoxylate <=> Glycolate. Glycolate + Acceptor <=> Glyoxylate + Reduced acceptor (R00476, EC 1.1.99.14). Catalysed by glycolate dehydrogenase FAD-linked subunit: CFBP5507_01515; glycolate dehydrogenase FAD-binding subunit: glcE; glycolate dehydrogenase iron-sulfur subunit: glcF.
  Pyridoxine <=> Pyridoxine phosphate. ATP + Pyridoxine <=> ADP + Pyridoxine phosphate (R01909, EC 2.7.1.35). Catalysed by pyridoxine kinase: pdxY (CFBP5507_11165).
  Glycine <=> L-Threonine. L-Threonine <=> Glycine + Acetaldehyde (R00751, EC 4.1.2.48). Catalysed by threonine aldolase: CFBP5507_20150.
  Pyruvate <=> (S)-Lactate. (S)-Lactate + 2 Ferricytochrome c <=> Pyruvate + 2 Ferrocytochrome c + 2 H+ (R00196, EC 1.1.2.3). Catalysed by L-lactate dehydrogenase (cytochrome): CFBP5507_10320, CFBP5507_19100.
  Acetate <=> Acetyl-CoA. ATP + Acetate + CoA <=> ADP + Acetyl-CoA + Orthophosphate (R00229, EC 6.2.1.13). Catalysed by acetate---CoA ligase (ADP-forming): CFBP5507_17865.
  Acetate <=> Acetyl adenylate. ATP + Acetate <=> Diphosphate + Acetyl adenylate (R00316, EC 6.2.1.1). Catalysed by acetyl-CoA synthetase: acs.
  Acetyl adenylate <=> Acetyl-CoA. Acetyl adenylate + CoA <=> AMP + Acetyl-CoA (R00236, EC 6.2.1.1). Catalysed by acetyl-CoA synthetase: acs.
  Acetaldehyde <=> Acetate. Acetaldehyde + NAD+ + H2O <=> Acetate + NADH + H+ (R00710, EC 1.2.1.3). Catalysed by aldehyde dehydrogenase (NAD+): CFBP5507_19175, CFBP5507_21760, CFBP5507_23685, CFBP5507_24185.
  Acetaldehyde <=> Acetate. Acetaldehyde + NADP+ + H2O <=> Acetate + NADPH + H+ (R00711, EC 1.2.1.-). Catalysed by aldehyde dehydrogenase: CFBP5507_09850.
  Methylphosphonate <=> alpha-D-Ribose 1-methylphosphonate 5-triphosphate. ATP + Methylphosphonate <=> alpha-D-Ribose 1-methylphosphonate 5-triphosphate + Adenine (R10185, EC 2.7.8.37). Catalysed by alpha-D-ribose 1-methylphosphonate 5-triphosphate synthase subunit PhnL: phnL (CFBP5507_13800); alpha-D-ribose 1-methylphosphonate 5-triphosphate synthase subunit PhnH: phnH (CFBP5507_13820); alpha-D-ribose 1-methylphosphonate 5-triphosphate synthase subunit PhnG: phnG (CFBP5507_13825).
  alpha-D-Ribose 1,2-cyclic phosphate 5-phosphate <=> D-Ribose 1,5-bisphosphate. alpha-D-Ribose 1,2-cyclic phosphate 5-phosphate + H2O <=> D-Ribose 1,5-bisphosphate (R10205, EC 3.1.4.55). Catalysed by phosphoribosyl 1,2-cyclic phosphate phosphodiesterase: CFBP5507_05785.
  D-Ribose 1,5-bisphosphate <=> 5-Phospho-alpha-D-ribose 1-diphosphate. D-Ribose 1,5-bisphosphate + ATP <=> 5-Phospho-alpha-D-ribose 1-diphosphate + ADP (R06836, EC 2.7.4.23). Catalysed by ribose 1,5-bisphosphokinase: phnN (CFBP5507_13760).
  Pyruvate <=> (R)-Lactate. (R)-Lactate + 2 Ferricytochrome c <=> Pyruvate + 2 Ferrocytochrome c + 2 H+ (R00197, EC 1.1.2.4). Catalysed by D-lactate dehydrogenase (cytochrome): CFBP5507_09070.
  Pyruvate <=> Acetyl-CoA. Pyruvate + CoA + NAD+ <=> Acetyl-CoA + CO2 + NADH + H+ (R00209, EC 1.2.1.104). Catalysed by pyruvate dehydrogenase E1 component subunit alpha: pdhA (CFBP5507_05475); pyruvate dehydrogenase E1 component subunit beta: CFBP5507_05480; dihydrolipoyl dehydrogenase: lpdA; pyruvate dehydrogenase E2 component (dihydrolipoyllysine-residue acetyltransferase): CFBP5507_05485.
  Pyruvate <=> (R)-Lactate. (R)-Lactate + NAD+ <=> Pyruvate + NADH + H+ (R00704, EC 1.1.1.28). Catalysed by D-lactate dehydrogenase: CFBP5507_19040.
  L-Cysteate <=> 3-Sulfopyruvate. L-Cysteate + 2-Oxoglutarate <=> 3-Sulfopyruvate + L-Glutamate (R02433, EC 2.6.1.1). Catalysed by aspartate aminotransferase: CFBP5507_09725.
  Pyruvate <=> Mercaptopyruvate. Mercaptopyruvate + Thioredoxin <=> Hydrogen sulfide + Pyruvate + Thioredoxin disulfide (R03105, EC 2.8.1.2). Catalysed by thiosulfate/3-mercaptopyruvate sulfurtransferase: sseA (CFBP5507_04145).
  3-Sulfinylpyruvate <=> 3-Sulfino-L-alanine. 3-Sulfino-L-alanine + 2-Oxoglutarate <=> 3-Sulfinylpyruvate + L-Glutamate (R02619, EC 2.6.1.1). Catalysed by aspartate aminotransferase: CFBP5507_09725.
  L-Cysteine + [Enzyme]-cysteine <=> [Enzyme]-S-sulfanylcysteine. [Enzyme]-cysteine + L-Cysteine <=> [Enzyme]-S-sulfanylcysteine + L-Alanine (R07460, EC 2.8.1.7). Catalysed by cysteine desulfurase: CFBP5507_08045.
  Mercaptopyruvate <=> L-Cysteine. L-Cysteine + 2-Oxoglutarate <=> Mercaptopyruvate + Glutamate (R00896, EC 2.6.1.1). Catalysed by aspartate aminotransferase: CFBP5507_09725.
  Glyoxylate <=> Glycolate. Glycolate + NAD+ <=> Glyoxylate + NADH + H+ (R00717, EC 1.1.1.26). Catalysed by glyoxylate reductase: CFBP5507_13335.
  2-Oxoglutarate <=> Succinyl-CoA. 2-Oxoglutarate + CoA + NAD+ <=> Succinyl-CoA + CO2 + NADH + H+ (R08549, EC 1.2.1.105). Catalysed by 2-oxoglutarate dehydrogenase E1 component: CFBP5507_11945; dihydrolipoyl dehydrogenase: lpdA; 2-oxoglutarate dehydrogenase E2 component (dihydrolipoamide succinyltransferase): odhB.
  D-Glutamate <=> D-Glutamine. D-Glutamine + H2O <=> D-Glutamate + Ammonia (R01579, EC 3.5.1.2). Catalysed by glutaminase: CFBP5507_08205; phosphoribosylformylglycinamidine synthase subunit PurQ / glutaminase: purQ.
  Long-chain acyl-[acyl-carrier protein] <=> 5'-Methylthioadenosine. Acyl-[acyl-carrier protein] + S-Adenosyl-L-methionine <=> Acyl-carrier protein + 5'-Methylthioadenosine + N-Acyl-L-homoserine lactone (R08940, EC 2.3.1.184). Catalysed by acyl homoserine lactone synthase: CFBP5507_24685; acyl homoserine lactone synthase: traI (CFBP5507_27470).
  2-Methylpropanoyl-CoA <=> 2-Methylprop-2-enoyl-CoA. 2-Methylpropanoyl-CoA + Acceptor <=> 2-Methylprop-2-enoyl-CoA + Reduced acceptor (R02661, EC 1.3.8.1). Catalysed by butyryl-CoA dehydrogenase: CFBP5507_21585.
  (S)-3-Hydroxyisobutyrate <=> (S)-Methylmalonate semialdehyde. (S)-3-Hydroxyisobutyrate + NAD+ <=> (S)-Methylmalonate semialdehyde + NADH + H+ (R05066, EC 1.1.1.31). Catalysed by 3-hydroxyisobutyrate dehydrogenase: mmsB (CFBP5507_18335).
  (S)-Methylmalonate semialdehyde <=> Methylmalonate. (S)-Methylmalonate semialdehyde + NAD+ + H2O <=> Methylmalonate + NADH + H+ (R03869, EC 1.2.1.3). Catalysed by aldehyde dehydrogenase (NAD+): CFBP5507_19175, CFBP5507_21760, CFBP5507_23685, CFBP5507_24185.
  (S)-Methylmalonate semialdehyde <=> L-3-Aminoisobutanoate. L-3-Aminoisobutanoate + 2-Oxoglutarate <=> (S)-Methylmalonate semialdehyde + L-Glutamate (R04188, EC 2.6.1.22). Catalysed by 4-aminobutyrate aminotransferase / (S)-3-amino-2-methylpropionate transaminase / 5-aminovalerate transaminase: CFBP5507_18025.
  2-Methylpropanoyl-CoA <=> [Dihydrolipoyllysine-residue (2-methylpropanoyl)transferase] S-(2-methylpropanoyl)dihydrolipoyllysine. 2-Methylpropanoyl-CoA + Enzyme N6-(dihydrolipoyl)lysine <=> CoA + [Dihydrolipoyllysine-residue (2-methylpropanoyl)transferase] S-(2-methylpropanoyl)dihydrolipoyllysine (R02662, EC 2.3.1.168). Catalysed by 2-oxoisovalerate dehydrogenase E2 component (dihydrolipoyl transacylase): CFBP5507_21600.
  L-Phenylalanine <=> 2-Phenylacetamide. L-Phenylalanine + Oxygen <=> 2-Phenylacetamide + CO2 (R00698, EC 1.11.1.21). Catalysed by catalase-peroxidase: katG (CFBP5507_15900).
  Mandelonitrile <=> Prunasin. Prunasin + H2O <=> Mandelonitrile + D-Glucose (R02558, EC 3.2.1.21). Catalysed by beta-glucosidase: CFBP5507_16900.
  Prunasin <=> Amygdalin. Prunasin + D-Glucose <=> Amygdalin + H2O (R02985, EC 3.2.1.21). Catalysed by beta-glucosidase: CFBP5507_16900.
  Quercetin <=> Isoquercitrin. Isoquercitrin + H2O <=> Quercetin + beta-D-Glucose (R13065, EC 3.2.1.21). Catalysed by beta-glucosidase: CFBP5507_16900.
  4-Coumaryl alcohol <=> p-Hydroxyphenyl lignin (R04007, EC 1.11.1.21). Catalysed by catalase-peroxidase: katG.
  Coniferyl alcohol <=> Guaiacyl lignin (R02596, EC 1.11.1.21). Catalysed by catalase-peroxidase: katG.
  Sinapyl alcohol <=> Syringyl lignin (R03919, EC 1.11.1.21). Catalysed by catalase-peroxidase: katG.
  Itaconate <=> Itaconyl-CoA. ATP + Itaconate + CoA <=> ADP + Orthophosphate + Itaconyl-CoA (R02404, EC 6.2.1.5). Catalysed by succinyl-CoA synthetase alpha subunit: sucD; succinyl-CoA synthetase beta subunit: sucC.
  2-Deoxy-5-keto-D-gluconic acid 6-phosphate <=> 2-Deoxy-5-keto-D-gluconic acid. 2-Deoxy-5-keto-D-gluconic acid + ATP <=> 2-Deoxy-5-keto-D-gluconic acid 6-phosphate + ADP (R05661, EC 2.7.1.92). Catalysed by 5-dehydro-2-deoxygluconokinase: iolC (CFBP5507_16760).
  D-Ribulose 5-phosphate <=> D-Ribulose. ATP + D-Ribulose <=> ADP + D-Ribulose 5-phosphate (R01526, EC 2.7.1.47). Catalysed by D-ribulokinase: CFBP5507_22105.
  GTP <=> GMP. GTP + H2O <=> GMP + Diphosphate (R00426, EC 3.6.1.9). Catalysed by nucleoside triphosphate diphosphatase: mazG.
  GTP <=> Guanosine 3'-diphosphate 5'-triphosphate. ATP + GTP <=> AMP + Guanosine 3'-diphosphate 5'-triphosphate (R00429, EC 2.7.6.5). Catalysed by GTP diphosphokinase / guanosine-3',5'-bis(diphosphate) 3'-diphosphatase: CFBP5507_03300.
  Guanosine 3',5'-bis(diphosphate) <=> GDP. Guanosine 3',5'-bis(diphosphate) + H2O <=> GDP + Diphosphate (R00336, EC 3.1.7.2). Catalysed by GTP diphosphokinase / guanosine-3',5'-bis(diphosphate) 3'-diphosphatase: CFBP5507_03300.
  Guanine <=> GMP. GMP + Diphosphate <=> Guanine + 5-Phospho-alpha-D-ribose 1-diphosphate (R01229, EC 2.4.2.22, 2.4.2.8). Catalysed by hypoxanthine phosphoribosyltransferase: hpt (CFBP5507_20985); xanthine phosphoribosyltransferase: gpt (CFBP5507_07270).
  Xanthine <=> Xanthosine 5'-phosphate. Xanthosine 5'-phosphate + Diphosphate <=> Xanthine + 5-Phospho-alpha-D-ribose 1-diphosphate (R02142, EC 2.4.2.22, 2.4.2.8). Catalysed by hypoxanthine phosphoribosyltransferase: hpt; xanthine phosphoribosyltransferase: gpt.
  Xanthosine 5'-phosphate <=> Xanthosine. Xanthosine 5'-phosphate + H2O <=> Xanthosine + Orthophosphate (R02719, EC 3.1.3.5). Catalysed by 5'/3'-nucleotidase: surE.
  dGTP <=> dGMP. dGTP + H2O <=> dGMP + Diphosphate (R01855, EC 3.6.1.-). Catalysed by XTP/dITP diphosphohydrolase: rdgB (CFBP5507_00015).
  Deoxyguanosine <=> dGMP. dGMP + H2O <=> Deoxyguanosine + Orthophosphate (R01968, EC 3.1.3.5, 3.1.3.89). Catalysed by 5'/3'-nucleotidase: surE; 5'-nucleotidase: CFBP5507_03410.
  Tetrahydrofolate <=> 10-Formyltetrahydrofolate. 10-Formyltetrahydrofolate + H2O <=> Formate + Tetrahydrofolate (R00944, EC 3.5.1.10). Catalysed by formyltetrahydrofolate deformylase: purU (CFBP5507_11045), purU (CFBP5507_17635), purU (CFBP5507_20040).
  Tetrahydrofolate <=> 10-Formyltetrahydrofolate. L-Methionyl-tRNA + 10-Formyltetrahydrofolate <=> Tetrahydrofolate + N-Formylmethionyl-tRNA (R03940, EC 2.1.2.9). Catalysed by methionyl-tRNA formyltransferase: fmt (CFBP5507_00215).
  Tetrahydrofolate <=> 5,10-Methenyltetrahydrofolate. 5'-Phosphoribosylglycinamide + 5,10-Methenyltetrahydrofolate + H2O <=> 5'-Phosphoribosyl-N-formylglycinamide + Tetrahydrofolate (R04326, EC 2.1.2.2). Catalysed by phosphoribosylglycinamide formyltransferase 1: purN.
  Thiosulfate <=> Sulfite. Thiosulfate + Cyanide ion <=> Sulfite + Thiocyanate (R01931, EC 2.8.1.1). Catalysed by thiosulfate/3-mercaptopyruvate sulfurtransferase: sseA.
  AMP <=> Adenine. AMP + H2O <=> Adenine + D-Ribose 5-phosphate (R00182, EC 3.2.2.4). Catalysed by AMP nucleosidase: amn (CFBP5507_03195).
  Adenosine <=> Adenine. Adenosine + Orthophosphate <=> Adenine + alpha-D-Ribose 1-phosphate (R01561, EC 2.4.2.1). Catalysed by purine-nucleoside/S-methyl-5'-thioadenosine phosphorylase / adenosine deaminase: pgeF.
  ATP <=> AMP. ATP + H2O <=> AMP + Diphosphate (R00087, EC 3.6.1.9). Catalysed by nucleoside triphosphate diphosphatase: mazG.
  dAMP <=> Deoxyadenosine. dAMP + H2O <=> Deoxyadenosine + Orthophosphate (R02088, EC 3.1.3.5, 3.1.3.89). Catalysed by 5'/3'-nucleotidase: surE; 5'-nucleotidase: CFBP5507_03410.
  Deoxyadenosine <=> Deoxyinosine. Deoxyadenosine + H2O <=> Deoxyinosine + Ammonia (R02556, EC 3.5.4.4). Catalysed by adenosine deaminase: CFBP5507_13615.
  Cob(I)yrinate a,c diamide <=> Adenosyl cobyrinate a,c diamide. Cob(I)yrinate a,c diamide + ATP <=> Adenosyl cobyrinate a,c diamide + Triphosphate (R05220, EC 2.5.1.17). Catalysed by cob(I)alamin adenosyltransferase: cobO.
  Hypoxanthine <=> Adenine. Adenine + H2O <=> Hypoxanthine + Ammonia (R01244, EC 3.5.4.2). Catalysed by adenine deaminase: ade (CFBP5507_10200).
  IMP <=> Hypoxanthine. IMP + Diphosphate <=> Hypoxanthine + 5-Phospho-alpha-D-ribose 1-diphosphate (R01132, EC 2.4.2.8). Catalysed by hypoxanthine phosphoribosyltransferase: hpt.
  Dimethylallyl diphosphate <=> tRNA containing 6-isopentenyladenosine. Dimethylallyl diphosphate + tRNA adenine <=> Diphosphate + tRNA containing 6-isopentenyladenosine (R01122, EC 2.5.1.75). Catalysed by tRNA dimethylallyltransferase: miaA (CFBP5507_08995).
  (S)-2-Methylbutanoyl-CoA <=> [Dihydrolipoyllysine-residue (2-methylpropanoyl)transferase] S-(2-methylbutanoyl)dihydrolipoyllysine. (S)-2-Methylbutanoyl-CoA + Enzyme N6-(dihydrolipoyl)lysine <=> CoA + [Dihydrolipoyllysine-residue (2-methylpropanoyl)transferase] S-(2-methylbutanoyl)dihydrolipoyllysine (R03174, EC 2.3.1.168). Catalysed by 2-oxoisovalerate dehydrogenase E2 component (dihydrolipoyl transacylase): CFBP5507_21600.
  alpha-D-Glucose <=> D-Fructose (R00878, EC 5.3.1.5). Catalysed by xylose isomerase: xylA (CFBP5507_22240).
  D-Fructose 1-phosphate <=> Glycerone phosphate. D-Fructose 1-phosphate <=> Glycerone phosphate + D-Glyceraldehyde (R02568, EC 4.1.2.13). Catalysed by fructose-bisphosphate aldolase, class I: CFBP5507_20435; fructose-bisphosphate aldolase, class II: fba.
  D-Mannose <=> D-Mannose 6-phosphate. Protein N(pi)-phospho-L-histidine + D-Mannose <=> Protein histidine + D-Mannose 6-phosphate (R02630, EC 2.7.1.191). Catalysed by mannose PTS system EIIA component: CFBP5507_13120.
  alpha-D-Glucose <=> beta-D-Glucose (R01602, EC 5.1.3.3). Catalysed by aldose 1-epimerase: CFBP5507_12390, CFBP5507_15465, CFBP5507_18565.
  beta-D-Glucose <=> beta-D-Glucose 6-phosphate. ATP + beta-D-Glucose <=> ADP + beta-D-Glucose 6-phosphate (R01600, EC 2.7.1.2). Catalysed by glucokinase: CFBP5507_13840.
  CTP <=> CMP. CTP + H2O <=> CMP + Diphosphate (R00515, EC 3.6.1.9). Catalysed by nucleoside triphosphate diphosphatase: mazG.
  CMP <=> Cytidine. CMP + H2O <=> Cytidine + Orthophosphate (R00511, EC 3.1.3.5). Catalysed by 5'/3'-nucleotidase: surE.
  Uracil <=> Cytosine. Cytosine + H2O <=> Uracil + Ammonia (R00974, EC 3.5.4.1). Catalysed by cytosine/creatinine deaminase: CFBP5507_16570.
  Uracil <=> Pseudouridine 5'-phosphate. Uracil + D-Ribose 5-phosphate <=> Pseudouridine 5'-phosphate + H2O (R01055, EC 4.2.1.70). Catalysed by pseudouridylate synthase: CFBP5507_08290.
  CDP <=> CMP. ATP + CMP <=> ADP + CDP (R00512, EC 2.7.4.25). Catalysed by CMP/dCMP kinase: cmk (CFBP5507_18460).
  dUDP <=> dUMP. ATP + dUMP <=> ADP + dUDP (R02098, EC 2.7.4.9). Catalysed by dTMP kinase: tmk.
  L-Serine <=> Dehydroalanine. L-Serine <=> Dehydroalanine + H2O (R00590, EC 4.3.1.17). Catalysed by L-serine dehydratase: CFBP5507_07410.
  L-Serine <=> 5,10-Methylenetetrahydromethanopterin. L-Serine + 5,6,7,8-Tetrahydromethanopterin <=> 5,10-Methylenetetrahydromethanopterin + Glycine + H2O (R09099, EC 2.1.2.1). Catalysed by glycine hydroxymethyltransferase: CFBP5507_03955, CFBP5507_17640.
  D-Glycerate <=> 2-Hydroxy-3-oxopropanoate. D-Glycerate + NAD+ <=> 2-Hydroxy-3-oxopropanoate + NADH + H+ (R01745, EC 1.1.1.60). Catalysed by 2-hydroxy-3-oxopropionate reductase: CFBP5507_12475, CFBP5507_18560, CFBP5507_23160.
  D-Glycerate <=> 2-Hydroxy-3-oxopropanoate. D-Glycerate + NADP+ <=> 2-Hydroxy-3-oxopropanoate + NADPH + H+ (R01747, EC 1.1.1.60). Catalysed by 2-hydroxy-3-oxopropionate reductase: CFBP5507_12475, CFBP5507_18560, CFBP5507_23160.
  N-Acetyl-D-glucosamine <=> N-Acetyl-alpha-D-glucosamine 1-phosphate. N-Acetyl-D-glucosamine + ATP <=> N-Acetyl-alpha-D-glucosamine 1-phosphate + ADP (R08968, EC 2.7.1.162, 2.7.1.-). Catalysed by N-acetylmuramate 1-kinase: tsaE.
  Chitobiose <=> N-Acetyl-D-glucosamine. Chitobiose + H2O <=> 2 N-Acetyl-D-glucosamine (R00022, EC 3.2.1.52). Catalysed by beta-N-acetylhexosaminidase: CFBP5507_17820; hexosaminidase: CFBP5507_11750.
  Uroporphyrinogen I <=> Coproporphyrinogen I. Uroporphyrinogen I <=> Coproporphyrinogen I + 4 CO2 (R04972, EC 4.1.1.37). Catalysed by uroporphyrinogen decarboxylase: hemE.
  Hydroxyproline <=> L-1-Pyrroline-3-hydroxy-5-carboxylate. Hydroxyproline + NAD+ <=> L-1-Pyrroline-3-hydroxy-5-carboxylate + NADH + H+ (R03291, EC 1.5.1.2). Catalysed by pyrroline-5-carboxylate reductase: proC.
  Hydroxyproline <=> L-1-Pyrroline-3-hydroxy-5-carboxylate. Hydroxyproline + NADP+ <=> L-1-Pyrroline-3-hydroxy-5-carboxylate + NADPH + H+ (R03293, EC 1.5.1.2). Catalysed by pyrroline-5-carboxylate reductase: proC.
  alpha-D-Ribose 1-phosphate <=> D-Ribose 5-phosphate (R01057, EC 5.4.2.2). Catalysed by phosphoglucomutase: CFBP5507_18605.
  UMP <=> UTP. UTP + H2O <=> UMP + Diphosphate (R00662, EC 3.6.1.9). Catalysed by nucleoside triphosphate diphosphatase: mazG.
  UMP <=> Uridine. UMP + H2O <=> Uridine + Orthophosphate (R00963, EC 3.1.3.5). Catalysed by 5'/3'-nucleotidase: surE.
  UMP <=> Uracil. UMP + Diphosphate <=> Uracil + 5-Phospho-alpha-D-ribose 1-diphosphate (R00966, EC 2.4.2.9). Catalysed by uracil phosphoribosyltransferase: upp (CFBP5507_13610).
  Inositol 1-phosphate <=> myo-Inositol. Inositol 1-phosphate + H2O <=> myo-Inositol + Orthophosphate (R01185, EC 3.1.3.25). Catalysed by myo-inositol-1(or 4)-monophosphatase: CFBP5507_01665, CFBP5507_15430, CFBP5507_17455, CFBP5507_20330, CFBP5507_27035.
  myo-Inositol <=> 2,4,6/3,5-Pentahydroxycyclohexanone. myo-Inositol + NAD+ <=> 2,4,6/3,5-Pentahydroxycyclohexanone + NADH + H+ (R01183, EC 1.1.1.18). Catalysed by myo-inositol 2-dehydrogenase / D-chiro-inositol 1-dehydrogenase: CFBP5507_16605, iolG (CFBP5507_18905).
  Menaquinone <=> Menaquinol. Menaquinone + H+ + NADH <=> Menaquinol + NAD+ (R02964, EC 1.6.5.2). Catalysed by NAD(P)H dehydrogenase (quinone): wrbA (CFBP5507_07255).
  4-Hydroxybenzoate <=> 3,4-Dihydroxybenzoate. 4-Hydroxybenzoate + Oxygen + NADPH + H+ <=> 3,4-Dihydroxybenzoate + NADP+ + H2O (R01298, EC 1.14.13.2). Catalysed by p-hydroxybenzoate 3-monooxygenase: pobA (CFBP5507_16655).
  2-Polyprenyl-6-methoxy-1,4-benzoquinone <=> 2-Polyprenyl-3-methyl-6-methoxy-1,4-benzoquinone. 2-Polyprenyl-6-methoxy-1,4-benzoquinone + S-Adenosyl-L-methionine <=> 2-Polyprenyl-3-methyl-6-methoxy-1,4-benzoquinone + S-Adenosyl-L-homocysteine (R08774). Catalysed by demethylmenaquinone methyltransferase / 2-methoxy-6-polyprenyl-1,4-benzoquinol methylase: ubiE.
  Links Ubiquinol and Ubiquinone. 2 Ubiquinol + Oxygen + 4 H+ <=> 2 Ubiquinone + 2 H2O + 4 H+ (R11325, EC 7.1.1.7). Catalysed by cytochrome bd ubiquinol oxidase subunit II: cydB (CFBP5507_18525).
  Links Ubiquinol and Ubiquinone. 2 Ubiquinol + Oxygen + 8 H+ <=> 2 Ubiquinone + 2 H2O + 8 H+ (R11335, EC 7.1.1.3). Catalysed by cytochrome o ubiquinol oxidase subunit II: cyoA (CFBP5507_13645); cytochrome o ubiquinol oxidase subunit I: cyoB (CFBP5507_13640).
  Carboxynorspermidine <=> Norspermidine. Carboxynorspermidine <=> Norspermidine + CO2 (R09082, EC 4.1.1.96). Catalysed by carboxynorspermidine decarboxylase: nspC (CFBP5507_18170).
  UDP-N-acetylmuramoyl-L-alanyl-D-glutamyl-6-carboxy-L-lysyl-D-alanyl-D-alanine <=> Undecaprenyl-diphospho-N-acetylmuramoyl-L-alanyl-D-glutamyl-meso-2,6-diaminopimeloyl-D-alanyl-D-alanine. UDP-N-acetylmuramoyl-L-alanyl-D-glutamyl-6-carboxy-L-lysyl-D-alanyl-D-alanine + di-trans,poly-cis-Undecaprenyl phosphate <=> UMP + Undecaprenyl-diphospho-N-acetylmuramoyl-L-alanyl-D-glutamyl-meso-2,6-diaminopimeloyl-D-alanyl-D-alanine (R05630, EC 2.7.8.13). Catalysed by phospho-N-acetylmuramoyl-pentapeptide-transferase: mraY (CFBP5507_09290).
  Undecaprenyl-diphospho-N-acetylmuramoyl-L-alanyl-D-glutamyl-meso-2,6-diaminopimeloyl-D-alanyl-D-alanine <=> Undecaprenyl-diphospho-N-acetylmuramoyl-(N-acetylglucosamine)-L-alanyl-D-glutamyl-meso-2,6-diaminopimeloyl-D-alanyl-D-alanine. Undecaprenyl-diphospho-N-acetylmuramoyl-L-alanyl-D-glutamyl-meso-2,6-diaminopimeloyl-D-alanyl-D-alanine + UDP-N-acetyl-alpha-D-glucosamine <=> Undecaprenyl-diphospho-N-acetylmuramoyl-(N-acetylglucosamine)-L-alanyl-D-glutamyl-meso-2,6-diaminopimeloyl-D-alanyl-D-alanine + UDP (R05032, EC 2.4.1.227). Catalysed by UDP-N-acetylglucosamine--N-acetylmuramyl-(pentapeptide) pyrophosphoryl-undecaprenol N-acetylglucosamine transferase: murG (CFBP5507_09275).
  UDP-glucose <=> D-Glucose 1-phosphate. UDP-glucose + H2O <=> UMP + D-Glucose 1-phosphate (R00287, EC 3.6.1.9). Catalysed by nucleoside triphosphate diphosphatase: mazG.
  Sucrose <=> D-Glucose + D-Fructose. Sucrose + H2O <=> D-Fructose + D-Glucose (R00801, EC 3.2.1.20, 3.2.1.26). Catalysed by alpha-glucosidase: CFBP5507_01180, CFBP5507_10215; beta-fructofuranosidase: CFBP5507_02845.
  Sucrose <=> D-Glucose 1-phosphate. Sucrose + Orthophosphate <=> D-Fructose + D-Glucose 1-phosphate (R00803, EC 2.4.1.7). Catalysed by sucrose phosphorylase: gtfA (CFBP5507_26985).
  Cellobiose <=> D-Glucose. Cellobiose + H2O <=> 2 D-Glucose (R00306, EC 3.2.1.21). Catalysed by beta-glucosidase: CFBP5507_16900.
  Cellodextrin <=> Cellobiose. Cellodextrin + (n-2) H2O <=> (n-2) D-Glucose + Cellobiose (R02887, EC 3.2.1.21). Catalysed by beta-glucosidase: CFBP5507_16900.
  beta-D-Glucoside <=> D-Glucose. beta-D-Glucoside + H2O <=> D-Glucose + ROH (R03527, EC 3.2.1.21). Catalysed by beta-glucosidase: CFBP5507_16900.
  D-Glucuronolactone <=> D-Glucarate. D-Glucuronolactone + NAD+ + 2 H2O <=> D-Glucarate + NADH + H+ (R02957, EC 1.2.1.3). Catalysed by aldehyde dehydrogenase (NAD+): CFBP5507_19175, CFBP5507_21760, CFBP5507_23685, CFBP5507_24185.
  5-Dehydro-4-deoxy-D-glucarate <=> 2,5-Dioxopentanoate. 5-Dehydro-4-deoxy-D-glucarate <=> 2,5-Dioxopentanoate + H2O + CO2 (R02279, EC 4.2.1.41). Catalysed by 5-dehydro-4-deoxyglucarate dehydratase: kdgD (CFBP5507_23255).
  Indole-3-acetaldehyde <=> Indole-3-acetate. Indole-3-acetaldehyde + NAD+ + H2O <=> Indole-3-acetate + NADH + H+ (R02678, EC 1.2.1.3). Catalysed by aldehyde dehydrogenase (NAD+): CFBP5507_19175, CFBP5507_21760, CFBP5507_23685, CFBP5507_24185.
  (Indol-3-yl)acetamide <=> Indole-3-acetate. (Indol-3-yl)acetamide + H2O <=> Indole-3-acetate + Ammonia (R03096, EC 3.5.1.-). Catalysed by indoleacetamide hydrolase: iaaH (CFBP5507_27310).
  3-Oxoadipyl-CoA <=> 3-Oxoadipate. Succinyl-CoA + 3-Oxoadipate <=> Succinate + 3-Oxoadipyl-CoA (R02990, EC 2.8.3.6). Catalysed by 3-oxoadipate CoA-transferase, alpha subunit: CFBP5507_16640.
  3-Oxoadipate <=> 2-Maleylacetate. 3-Oxoadipate + NAD+ <=> 2-Maleylacetate + NADH + H+ (R02988, EC 1.3.1.32). Catalysed by maleylacetate reductase: CFBP5507_11355.
  3-Oxoadipate <=> 2-Maleylacetate. 3-Oxoadipate + NADP+ <=> 2-Maleylacetate + NADPH + H+ (R02989, EC 1.3.1.32). Catalysed by maleylacetate reductase: CFBP5507_11355.
  3-Hydroxyanthranilate <=> Cinnavalininate. 2 3-Hydroxyanthranilate + 4 Oxygen <=> Cinnavalininate + 2 Superoxide + 2 Hydrogen peroxide + 2 H+ (R02670, EC 1.11.1.21, 1.11.1.6). Catalysed by catalase: catE (CFBP5507_23855); catalase-peroxidase: katG.
  Nicotinate D-ribonucleotide <=> Nicotinate. Nicotinate D-ribonucleotide + Diphosphate + ADP + Orthophosphate <=> Nicotinate + 5-Phospho-alpha-D-ribose 1-diphosphate + ATP + H2O + H+ (R01724, EC 6.3.4.21). Catalysed by nicotinate phosphoribosyltransferase: pncB (CFBP5507_13970).
  Nicotinate <=> Nicotinamide. Nicotinamide + H2O <=> Nicotinate + Ammonia (R01268, EC 3.5.1.19). Catalysed by nicotinamidase/pyrazinamidase: pncA (CFBP5507_09130).
  Nicotinate D-ribonucleotide <=> Deamino-NAD+. Deamino-NAD+ + H2O <=> AMP + Nicotinate D-ribonucleotide (R03004, EC 3.6.1.22, 3.6.1.9). Catalysed by NAD+ diphosphatase: nudC (CFBP5507_13440); nucleoside triphosphate diphosphatase: mazG.
  Nicotinate D-ribonucleotide <=> Nicotinate D-ribonucleoside. Nicotinate D-ribonucleotide + H2O <=> Nicotinate D-ribonucleoside + Orthophosphate (R03346, EC 3.1.3.5). Catalysed by 5'/3'-nucleotidase: surE.
  NAD+ <=> NADP+. NADPH + NAD+ <=> NADP+ + NADH (R00112, EC 1.6.1.1). Catalysed by NAD(P) transhydrogenase: sthA (CFBP5507_06955).
  dGDP <=> dGMP. ATP + dGMP <=> ADP + dGDP (R02090, EC 2.7.4.8). Catalysed by guanylate kinase: gmk.
  dCDP <=> dCMP. ATP + dCMP <=> ADP + dCDP (R01665, EC 2.7.4.25). Catalysed by CMP/dCMP kinase: cmk.
  L-Alanine <=> D-Alanine (R00401, EC 5.1.1.1). Catalysed by alanine racemase: alr (CFBP5507_22535).
  Formate <=> CO2. Formate + NAD+ <=> H+ + CO2 + NADH (R00519, EC 1.17.1.9). Catalysed by formate dehydrogenase major subunit: fdhF (CFBP5507_15520); formate dehydrogenase iron-sulfur subunit: CFBP5507_15525; formate dehydrogenase subunit delta: CFBP5507_15515; formate dehydrogenase subunit gamma: CFBP5507_15530.
  Formate <=> Oxalate. Oxalate <=> Formate + CO2 (R00522, EC 4.1.1.2). Catalysed by oxalate decarboxylase: CFBP5507_23630.
  L-Arginine <=> Nopaline. Nopaline + NADP+ + H2O <=> L-Arginine + 2-Oxoglutarate + NADPH + H+ (R00563, EC 1.5.1.19). Catalysed by D-nopaline dehydrogenase: CFBP5507_27335.
  L-Arginine <=> Nopaline. Nopaline + H2O + Acceptor <=> L-Arginine + 2-Oxoglutarate + Reduced acceptor (R12706). Catalysed by nopaline oxidase subunit A: CFBP5507_27355; nopaline oxidase subunit B: CFBP5507_27365.
  Indole <=> L-Tryptophan. L-Serine + Indole <=> L-Tryptophan + H2O (R00674, EC 4.2.1.20). Catalysed by tryptophan synthase alpha chain: trpA; tryptophan synthase beta chain: trpB.
  Pyridoxal phosphate <=> Pyridoxamine phosphate. Pyridoxamine phosphate + H2O + Oxygen <=> Pyridoxal phosphate + Ammonia + Hydrogen peroxide (R00277, EC 1.4.3.5). Catalysed by pyridoxamine 5'-phosphate oxidase: pdxH.
  Pyridoxamine phosphate <=> Pyridoxamine. ATP + Pyridoxamine <=> ADP + Pyridoxamine phosphate (R02493, EC 2.7.1.35). Catalysed by pyridoxine kinase: pdxY.
  2-Dehydro-3-deoxy-D-gluconate <=> (4S)-4,6-Dihydroxy-2,5-dioxohexanoate. 2-Dehydro-3-deoxy-D-gluconate + NAD+ <=> (4S)-4,6-Dihydroxy-2,5-dioxohexanoate + NADH + H+ (R01542, EC 1.1.1.127). Catalysed by 2-dehydro-3-deoxy-D-gluconate 5-dehydrogenase: kduD (CFBP5507_23250).
  Thymine <=> Thymidine. Thymidine + Orthophosphate <=> Thymine + 2-Deoxy-D-ribose 1-phosphate (R01570, EC 2.4.2.4). Catalysed by thymidine phosphorylase: deoA (CFBP5507_13600).
  Thymidine <=> dTMP. ATP + Thymidine <=> ADP + dTMP (R01567, EC 2.7.1.21). Catalysed by thymidine kinase: CFBP5507_10150.
  dTTP <=> dTMP. dTTP + H2O <=> dTMP + Diphosphate (R11323, EC 3.6.1.9). Catalysed by nucleoside triphosphate diphosphatase: mazG.
  Thymidine <=> dTMP. dTMP + H2O <=> Thymidine + Orthophosphate (R01569, EC 3.1.3.5, 3.1.3.89). Catalysed by 5'/3'-nucleotidase: surE; 5'-nucleotidase: CFBP5507_03410.
  7,8-Diaminononanoate <=> 8-Amino-7-(carboxyamino)nonanoate. 7,8-Diaminononanoate + CO2 <=> 8-Amino-7-(carboxyamino)nonanoate (R12933, EC 6.3.3.3). Catalysed by dethiobiotin synthetase: bioD.
  3-Hydroxypimeloyl-CoA <=> 3-Oxopimeloyl-CoA. 3-Hydroxypimeloyl-CoA + NAD+ <=> 3-Oxopimeloyl-CoA + NADH + H+ (R05305, EC 1.1.1.35). Catalysed by 3-hydroxyacyl-CoA dehydrogenase: CFBP5507_17910.
  Biotin <=> Biotinyl-5'-AMP. ATP + Biotin <=> Diphosphate + Biotinyl-5'-AMP (R01074, EC 6.3.4.15). Catalysed by BirA family transcriptional regulator, biotin operon repressor / biotin---[acetyl-CoA-carboxylase] ligase: CFBP5507_04830.
  Biotinyl-5'-AMP <=> Holo-[carboxylase]. Biotinyl-5'-AMP + Apo-[carboxylase] <=> AMP + Holo-[carboxylase] (R05145, EC 6.3.4.15). Catalysed by BirA family transcriptional regulator, biotin operon repressor / biotin---[acetyl-CoA-carboxylase] ligase: CFBP5507_04830.
  (S)-Ureidoglycolate <=> Urea. (S)-Ureidoglycolate <=> Glyoxylate + Urea (R00776, EC 4.3.2.3). Catalysed by ureidoglycolate lyase: CFBP5507_10350.
  Urea <=> HCO3-. Urea + 2 H2O <=> HCO3- + 2 Ammonia (R13420, EC 3.5.1.5). Catalysed by urease subunit alpha: ureC (CFBP5507_10720); urease subunit beta: CFBP5507_10740; urease subunit gamma: CFBP5507_10745.
  HCO3- <=> CO2. HCO3- + H+ <=> CO2 + H2O (R10092, EC 4.2.1.1). Catalysed by carbonic anhydrase: CFBP5507_11170.
  Starch <=> Dextrin. Starch <=> Dextrin + Maltose (R02112, EC 3.2.1.1). Catalysed by alpha-amylase: amyA (CFBP5507_19395).
  Maltodextrin <=> Maltose. Maltodextrin + H2O <=> Maltose (R11262, EC 3.2.1.1). Catalysed by alpha-amylase: amyA.
  Maltose <=> D-Glucose. Maltose + H2O <=> 2 D-Glucose (R00028, EC 3.2.1.20). Catalysed by alpha-glucosidase: CFBP5507_01180, CFBP5507_10215.
  Naringenin <=> Naringenin 7-O-beta-D-glucoside. Naringenin 7-O-beta-D-glucoside + H2O <=> Naringenin + beta-D-Glucose (R13081, EC 3.2.1.21). Catalysed by beta-glucosidase: CFBP5507_16900.
  (S)-4-Hydroxymandelonitrile <=> Dhurrin. Dhurrin + H2O <=> (S)-4-Hydroxymandelonitrile + beta-D-Glucose (R10035, EC 3.2.1.21). Catalysed by beta-glucosidase: CFBP5507_16900.
  Reduced FMN <=> Dimethylbenzimidazole. Reduced FMN + Oxygen <=> Dimethylbenzimidazole + D-Erythrose 4-phosphate + H2O (R09083, EC 1.13.11.79). Catalysed by 5,6-dimethylbenzimidazole synthase: bluB (CFBP5507_06925).
  Formaldehyde <=> Formate. Formaldehyde + NAD+ + H2O <=> Formate + NADH + H+ (R00604, EC 1.2.1.46). Catalysed by glutathione-independent formaldehyde dehydrogenase: fdhA (CFBP5507_06535).
  S-(Hydroxymethyl)glutathione <=> S-Formylglutathione. S-(Hydroxymethyl)glutathione + NAD+ <=> S-Formylglutathione + NADH + H+ (R06983, EC 1.1.1.284). Catalysed by S-(hydroxymethyl)glutathione dehydrogenase / alcohol dehydrogenase: CFBP5507_06995.
  S-Formylglutathione <=> Formate. S-Formylglutathione + H2O <=> Formate + Glutathione (R00527, EC 3.1.2.12). Catalysed by S-formylglutathione hydrolase: fghA (CFBP5507_05695).
  Methylamine <=> N-Methyl-L-glutamate. Methylamine + L-Glutamate <=> Ammonia + N-Methyl-L-glutamate (R01586, EC 2.1.1.21). Catalysed by methylamine---glutamate N-methyltransferase subunit A: CFBP5507_20020; methylamine---glutamate N-methyltransferase subunit B: CFBP5507_20025; methylamine---glutamate N-methyltransferase subunit C: CFBP5507_20030.
